UTI89 (PaulineGHG/aucomana): dTDP-D-desosamine biosynthesis
Organism: an organism or community that the file does not name
3 reactions and 6 genes.

reaction | equation | compartment | EC | gene rule | PMID
dTDP-4-amino-4,6-dideoxy-D-glucose:2-oxoglutarate aminotransferase | 2-oxoglutarate + dTDP-viosamine <-> L-glutamate + dTDP-4-dehydro-6-deoxy-α-D-glucopyranose | cytosol | - | UTI89_C4347 | -
putative transferase | dTTP + H+ + α-D-glucopyranose 1-phosphate -> diphosphate + dTDP-α-D-glucose | cytosol | - | (UTI89_C4345 and UTI89_C2310) or (UTI89_C4345) or (UTI89_C2310) or (UTI89_C2241) | -
RfbB, subunit of dTDP-glucose 4,6-dehydratase | dTDP-α-D-glucose -> H2O + dTDP-4-dehydro-6-deoxy-α-D-glucopyranose | cytosol | - | (UTI89_C4344) or (UTI89_C2312) | -